EMBL GEMs Campylobacter hyointestinalis subsp hyointestinalis LMG 9260: Arginine and proline metabolism
Organism: Campylobacter hyointestinalis subsp hyointestinalis LMG 9260
19 reactions and 17 genes.
The model file names no subsystems; reactions are grouped by the subsystem or pathway that their identifiers have in BiGG, VMH, KEGG or MetaCyc, so a group may be only a fragment of its pathway.

1. Acetylornithine transaminase, EC 2.6.1.11
   N2-Acetyl-L-ornithine + 2-Oxoglutarate <-> N-Acetyl-L-glutamate 5-semialdehyde + L-Glutamate  (cytosol)
   Genes: WP_059427049.1

2. N-acetyl-g-glutamyl-phosphate reductase, EC 1.2.1.38
   N-Acetyl-L-glutamate 5-semialdehyde + NADP+ + Phosphate <-> N-Acetyl-L-glutamyl 5-phosphate + H+ + NADPH  (cytosol)
   Genes: WP_034962122.1

3. N-acetylglutamate synthase, EC 2.3.1.1
   Acetyl-CoA + L-Glutamate -> N-Acetyl-L-glutamate + CoA + H+  (cytosol)
   Genes: WP_034962628.1 or WP_034963793.1

4. Acetylglutamate kinase, EC 2.7.2.8
   N-Acetyl-L-glutamate + ATP -> N-Acetyl-L-glutamyl 5-phosphate + ADP  (cytosol)
   Genes: WP_034962713.1

5. Glutamate 5-kinase, EC 2.7.2.11
   ATP + L-Glutamate -> ADP + L-Glutamate 5-phosphate  (cytosol)
   Genes: WP_034961949.1

6. Glutamate-5-semialdehyde dehydrogenase, EC 1.2.1.41
   L-Glutamate 5-phosphate + H+ + NADPH -> L-Glutamate 5-semialdehyde + NADP+ + Phosphate  (cytosol)
   Genes: WP_064019729.1

7. L-glutamate 5-semialdehyde dehydratase (spontaneous)
   L-Glutamate 5-semialdehyde -> 1-Pyrroline-5-carboxylate + H+ + H2O  (cytosol)
   Genes: none (spontaneous)

8. 1-pyrroline-5-carboxylate dehydrogenase, EC 1.5.1.12
   1-Pyrroline-5-carboxylate + 2 H2O + NAD+ -> L-Glutamate + H+ + NADH  (cytosol)

9. Carbamoyl-phosphate synthase (glutamine-hydrolysing), EC 6.3.5.5
   2 ATP + L-Glutamine + H2O + Bicarbonate -> 2 ADP + Carbamoyl phosphate + L-Glutamate + 2 H+ + Phosphate  (cytosol)
   Genes: WP_034962107.1 and WP_034963624.1

10. Ornithine carbamoyltransferase, EC 2.1.3.3
   Carbamoyl phosphate + Ornithine <-> L-Citrulline + H+ + Phosphate  (cytosol)
   Genes: WP_064019890.1

11. Argininosuccinate synthase, EC 6.3.4.5
   L-Aspartate + ATP + L-Citrulline -> AMP + N(omega)-(L-Arginino)succinate + H+ + Diphosphate  (cytosol)
   Genes: WP_034961200.1 or WP_064019866.1

12. Argininosuccinate lyase, EC 4.3.2.1
   N(omega)-(L-Arginino)succinate <-> L-Arginine + Fumarate  (cytosol)
   Genes: WP_034963269.1

13. Arginine decarboxylase, EC 4.1.1.19
   L-Arginine + H+ -> Agmatine + CO2  (cytosol)
   Genes: WP_034961228.1

14. Ornithine cyclodeaminase, EC 4.3.1.12
   Ornithine -> Ammonium + L-Proline  (cytosol)
   Genes: WP_034963345.1

15. Ornithine transaminase, EC 2.6.1.13
   2-Oxoglutarate + Ornithine -> L-Glutamate + L-Glutamate 5-semialdehyde  (cytosol)
   Genes: WP_059427049.1

16. Succinate-semialdehyde dehydrogenase (NAD), EC 1.2.1.24
   H2O + NAD+ + Succinic semialdehyde -> 2 H+ + NADH + Succinate  (cytosol)
   Genes: WP_034963790.1

17. Succinate-semialdehyde dehydrogenase (NADP), EC 1.2.1.79
   H2O + NADP+ + Succinic semialdehyde -> 2 H+ + NADPH + Succinate  (cytosol)
   Genes: WP_034963790.1

18. Glutathionylspermidine amidase, EC 3.5.1.-, 3.5.1.78
   Glutathionylspermidine + H2O -> Reduced glutathione + Spermidine  (cytosol)
   Genes: WP_064019899.1

19. Glutathionylspermidine synthetase, EC 6.3.1.8, 6.3.1.9
   ATP + Reduced glutathione + Spermidine -> ADP + Glutathionylspermidine + H+ + Phosphate  (cytosol)
   Genes: WP_064019899.1

Genes: WP_034962713.1, WP_034962628.1, WP_034963793.1, WP_059427049.1, WP_034962122.1, WP_034961228.1, WP_034963269.1, WP_034961200.1, WP_064019866.1, WP_034962107.1, WP_034963624.1, WP_064019729.1, WP_034961949.1, WP_064019899.1, WP_064019890.1, WP_034963345.1, WP_034963790.1